KBase model GCF_000355765.4: Amino sugar and nucleotide sugar metabolism
Organism: Nitrosospira lacus
10 reactions and 8 genes.
The model file names no subsystems; reactions are grouped by the subsystem or pathway that their identifiers have in BiGG, VMH, KEGG or MetaCyc, so a group may be only a fragment of its pathway.

1. UDP-N-acetylmuramate:NADP+ oxidoreductase, EC 1.1.1.158, 1.3.1.98
   NADP + UDP-MurNAc <=> NADPH + H+ + UDP-N-acetylglucosamine enolpyruvate  (cytosol)
   Genes: EBAPG3_RS00815

2. Phosphoenolpyruvate:UDP-N-acetyl-D-glucosamine 1-carboxyvinyl-transferase, EC 2.5.1.7
   UDP-N-acetylglucosamine + Phosphoenolpyruvate <=> Phosphate + UDP-N-acetylglucosamine enolpyruvate  (cytosol)
   Genes: EBAPG3_RS06655

3. Acetyl-CoA:D-glucosamine-1-phosphate N-acetyltransferase, EC 2.3.1.157
   Acetyl-CoA + D-Glucosamine1-phosphate => CoA + H+ + N-Acetyl-D-glucosamine1-phosphate  (cytosol)
   Genes: EBAPG3_RS01180

4. UTP:N-acetyl-alpha-D-glucosamine-1-phosphate uridylyltransferase, EC 2.7.7.23
   UTP + N-Acetyl-D-glucosamine1-phosphate <=> PPi + UDP-N-acetylglucosamine  (cytosol)
   Genes: EBAPG3_RS01180

5. UDP-N-acetyl-D-glucosamine 2-epimerase, EC 3.2.1.183, 5.1.3.14
   H2O + UDP-N-acetylglucosamine => UDP + N-Acetyl-D-mannosamine  (cytosol)
   Genes: EBAPG3_RS01420

6. phosphoenolpyruvate:N-acetyl-D-mannosamine C-(1-carboxyvinyl)transferase (phosphate-hydrolysing, 2-carboxy-2-oxoethyl-forming), EC 2.5.1.56, 4.1.3.19
   H2O + Phosphoenolpyruvate + N-Acetyl-D-mannosamine => Phosphate + Neu5Ac  (cytosol)
   Genes: EBAPG3_RS00875

7. CTP:N-acetylneuraminate cytidylyltransferase, EC 2.7.7.43
   CTP + Neu5Ac => PPi + H+ + CMP-N-acetylneuraminate  (cytosol)
   Genes: EBAPG3_RS00890

8. UDP-N-acetyl-D-glucosamine 4-epimerase, EC 5.1.3.2, 5.1.3.7
   UDP-N-acetylglucosamine <=> UDP-N-acetyl-D-galactosamine  (cytosol)
   Genes: EBAPG3_RS01410

9. UDP-N-acetyl-D-glucosamine 2-epimerase, EC 5.1.3.14
   UDP-N-acetylglucosamine <=> UDP-N-acetyl-D-mannosamine  (cytosol)
   Genes: EBAPG3_RS01420

10. D-Glucosamine 1-phosphate 1,6-phosphomutase, EC 5.4.2.10
   D-Glucosamine1-phosphate <=> D-Glucosamine phosphate  (cytosol)
   Genes: EBAPG3_RS04445